AGORA 1.03 Paenibacillus alvei DSM 29: NAD metabolism
Organism: Paenibacillus alvei DSM 29
20 reactions and 26 genes.

reaction | equation | compartment | EC | gene rule | PMID
ASPO1: L-aspartate oxidase | L-aspartate(1-) + H2O + O2 => Hydrogen peroxide + Ammonium + Oxaloacetate | cytosol | 1.4.3.16, 1.4.3.2 | g.25496.CDS.1170 | -
ASPO5: L-aspartate oxidase | L-aspartate(1-) + Fumarate => H+ + Iminoaspartate + Succinate | cytosol | 1.5.99 | - | -
QULNS: quinolinate synthase | Dihydroxyacetone phosphate + Iminoaspartate => 2 H2O + phosphate + quinolinate(2-) | cytosol | 2.5.1.72 | 1206781.3.peg.1296 | -
NNDPR: Nicotinate-Nucleotide Diphosphorylase (Carboxylating) | 2 H+ + 5-Phospho-alpha-D-ribose 1-diphosphate + quinolinate(2-) => CO2 + Nicotinate D-ribonucleotide + Diphosphate | cytosol | 2.4.2.19 | 1206781.3.peg.1297 | -
NNATr: Nicotinate-Nucleotide Adenylyltransferase | ATP + H+ + Nicotinate D-ribonucleotide => Deamino-NAD+ + Diphosphate | cytosol | 2.7.7.1, 2.7.7.18 | 1206781.3.peg.3364 or 1206781.3.peg.5340 | -
NADS1: NAD synthase (nh3) | ATP + Deamino-NAD+ + Ammonium => AMP + H+ + NAD+ + Diphosphate | cytosol | 6.3.1.5, 6.3.5.1 | 1206781.3.peg.5341 or 1206781.3.peg.591 | -
NADS2: NAD Synthase (Glutamine-Hydrolysing) | ATP + Deamino-NAD+ + L-glutamine + H2O => AMP + L-glutamate(1-) + H+ + NAD+ + Diphosphate | cytosol | 6.3.5.1 | - | -
NNDMBRT: Nicotinate-nucleotide dimethylbenzimidazole phosphoribosyltransferase | 5,6-Dimethylbenzimidazole + Nicotinate D-ribonucleotide => N1-(5-Phospho-alpha-D-ribosyl)-5,6-dimethylbenzimidazole + H+ + Nicotinate | cytosol | 2.4.2.21 | g.25496.CDS.4958 | -
NAPRT: NAPRTase | H+ + Nicotinate + 5-Phospho-alpha-D-ribose 1-diphosphate => Nicotinate D-ribonucleotide + Diphosphate | cytosol | 2.4.2.11 | g.25496.CDS.5593 or g.25496.CDS.5898 or g.25496.CDS.5477 | -
NT5C: Nicotinate D-Ribonucleotide Phosphohydrolase | H2O + Nicotinate D-ribonucleotide => Nicotinate D-ribonucleoside + phosphate | cytosol | 3.1.3.-, 3.1.3.5 | g.25496.CDS.4430 or g.25496.CDS.5362 or g.25496.CDS.965 | -
NP1_r: nucleotide phosphatase | H+ + Nicotinate + alpha-D-Ribose 1-phosphate <=> Nicotinate D-ribonucleoside + phosphate | cytosol | 2.4.2.1 | g.25496.CDS.700 or g.25496.CDS.3772 or g.25496.CDS.2200 | -
ASPO6: L-aspartate oxidase | L-aspartate(1-) + O2 => Hydrogen peroxide + H+ + Iminoaspartate | cytosol | 1.4.3.16 | g.25496.CDS.1170 | -
ASPO7: L-aspartate oxidase | L-aspartate(1-) + FMN => Reduced FMN + H+ + Iminoaspartate | cytosol | - | 1206781.3.peg.1298 | -
NADK: NAD Kinase | ATP + NAD+ => ADP + H+ + NADP+ | cytosol | 2.7.1.23 | g.25496.CDS.5193 | -
NADK2: NAD kinase (dTTP) | dTTP + NAD+ => dTDP + H+ + NADP+ | cytosol | 2.7.1.23 | g.25496.CDS.5193 | -
NMNAT: nicotinamide-nucleotide adenylyltransferase | ATP + H+ + NMN => NAD+ + Diphosphate | cytosol | 2.7.7.1, 2.7.7.18 | g.25496.CDS.3019 or (g.25496.CDS.5925 or g.25496.CDS.3228) | -
NMNPH: NMN phosphatase | ADP + H+ + NMN => ATP + N-Ribosylnicotinamide | cytosol | - | g.25496.CDS.5244 | -
PNP: Purine-Nucleoside Phosphorylase | phosphate + N-Ribosylnicotinamide <=> H+ + Nicotinamide + alpha-D-Ribose 1-phosphate | cytosol | 2.4.2, 2.4.2.1 | g.25496.CDS.700 or g.25496.CDS.3772 or g.25496.CDS.2200 | -
NMNS: Nicotinamide Ribotide (NMN) Synthetase | H+ + Nicotinamide + 5-Phospho-alpha-D-ribose 1-diphosphate => NMN + Diphosphate | cytosol | 2.4.2.12 | g.25496.CDS.6389 | -
NNAM: nicotinamidase | H2O + Nicotinamide => Nicotinate + Ammonium | cytosol | 3.5.1.19 | g.25496.CDS.5837 or g.25496.CDS.5608 | -